# Cardiolipin Biosynthesis CL(18:4(6Z,9Z,12Z,15Z)/20:3(11Z,14Z,17Z)/18:0/22:5(7Z,10Z,13Z,16Z,19Z)) (SMP0332611)

Organism: Mus musculus
Category: Metabolite Pathway / Metabolic

## Description
Cardiolipin (CL) is an important component of the inner mitochondrial membrane where it constitutes about 20% of the total lipid composition. It is essential for the optimal function of numerous enzymes that are involved in mitochondrial energy metabolism (Wikipedia). Cardiolipin biosynthesis occurs mainly in the mitochondria, but there also exists an alternative synthesis route for CDP-diacylglycerol that takes place in the endoplasmic reticulum. This second route may supplement this pathway. All membrane-localized enzymes are coloured dark green in the image. First, dihydroxyacetone phosphate (or glycerone phosphate) from glycolysis is used by the cytosolic enzyme glycerol-3-phosphate dehydrogenase [NAD(+)] to synthesize sn-glycerol 3-phosphate. Second, the mitochondrial outer membrane enzyme glycerol-3-phosphate acyltransferase esterifies an acyl-group to the sn-1 position of sn-glycerol 3-phosphate to form 1-acyl-sn-glycerol 3-phosphate (lysophosphatidic acid or LPA). Third, the enzyme 1-acyl-sn-glycerol-3-phosphate acyltransferase converts LPA into phosphatidic acid (PA or 1,2-diacyl-sn-glycerol 3-phosphate) by esterifying an acyl-group to the sn-2 position of the glycerol backbone. PA is then transferred to the inner mitochondrial membrane to continue cardiolipin synthesis. Fourth, magnesium-dependent phosphatidate cytidylyltransferase catalyzes the conversion of PA into CDP-diacylglycerol. Fifth, CDP-diacylglycerol--glycerol-3-phosphate 3-phosphatidyltransferase synthesizes phosphatidylglycerophosphate (PGP). Sixth, phosphatidylglycerophosphatase and protein-tyrosine phosphatase dephosphorylates PGP to form phosphatidylglycerol (PG). Last, cardiolipin synthase catalyzes the synthesis of cardiolipin by transferring a phosphatidyl group from a second CDP-diacylglycerol to PG. It requires a divalent metal cation cofactor.

## References
PMID 3027100, PMID 3755721, PMID 3015943, PMID 1721057, PMID 16682971, PMID 16141072